AGORA2 Staphylococcus aureus subsp aureus ED133: genome-scale metabolic model of Staphylococcus aureus subsp aureus ED133 (version 2.01)
AGORA2 reconstructs the metabolism of human-associated microbes: drafts from KBase/ModelSEED refined with the DEMETER pipeline (Heinken et al. 2023, PMID 36658342).

The model has 1417 reactions, 1178 metabolites and 838 genes. Metabolites by compartment: cytosol 1007, extracellular space 171.

Subsystems (reactions, genes):
- Transport, extracellular: 191, 147
- Exchange/demand reaction: 188, 115
- Glycerophospholipid metabolism: 161, 22
- Fatty acid synthesis: 124, 11
- Cell wall biosynthesis: 74, 31
- Nucleotide interconversion: 67, 31
- Valine, leucine, and isoleucine metabolism: 33, 26
- Glycolysis/gluconeogenesis: 32, 31
- Arginine and proline metabolism: 25, 26
- Ubiquinone and other terpenoid-quinone biosynthesis: 24, 9
- Folate metabolism: 24, 18
- Glycine, serine, alanine, and threonine metabolism: 23, 24
- Pyrimidine synthesis: 23, 14
- Citric acid cycle: 22, 22
- Pyruvate metabolism: 22, 26
- Pentose phosphate pathway: 20, 19
- Methionine and cysteine metabolism: 19, 21
- Peptide metabolism: 18, 3
- Histidine metabolism: 17, 16
- Reactions with no subsystem: 15, 22
- Vitamin B2 metabolism: 14, 13
- Aminosugar metabolism: 13, 16
- Vitamin B12 metabolism: 11, 3
- CoA synthesis: 11, 11
- Purine synthesis: 11, 11
- Phenylalanine metabolism: 11, 12
- Pyrimidine catabolism: 11, 6
- Purine catabolism: 10, 10
- Heme synthesis: 10, 10
- NAD metabolism: 10, 9
- Galactose metabolism: 9, 6
- Tryptophan metabolism: 9, 14
- Fatty acid oxidation: 9, 8
- Thiamine metabolism: 9, 9
- Lysine metabolism: 8, 10
- Alanine and aspartate metabolism: 8, 8
- Drug metabolism: 7, 4
- Glutamate metabolism: 7, 8
- Terpenoid backbone biosynthesis: 7, 5
- Glyoxylate and dicarboxylate metabolism: 7, 8
- Glutathione metabolism: 6, 4
- Urea cycle: 6, 7
- Cholesterol metabolism: 6, 5
- Fructose and mannose metabolism: 6, 6
- Propanoate metabolism: 5, 7
- Butanoate metabolism: 5, 5
- Biotin metabolism: 5, 6
- Squalene and cholesterol synthesis: 5, 5
- Starch and sucrose metabolism: 5, 4
- Unassigned: 5, 4
- Beta-alanine metabolism: 4, 3
- Nucleotide salvage pathway: 4, 4
- Vitamin B6 metabolism: 3, 4
- Pentose and glucuronate interconversions: 3, 3
- Tetrahydrobiopterin metabolism: 3, 2
- Naphthalene degradation: 3, 1
- Inositol phosphate metabolism: 3, 1
- Tyrosine metabolism: 3, 5
- ROS detoxification: 3, 8
- Polycyclic aromatic hydrocarbon degradation: 2, 1
- Aminobenzoate degradation: 2, 2
- Methane metabolism: 2, 2
- Oxidative phosphorylation: 2, 6
- tRNA Charging: 2, 2
- Nitrogen metabolism: 2, 1
- Sulfur metabolism: 2, 5
- Benzoate degradation: 1, 1
- Miscellaneous: 1, 0
- Selenoamino acid metabolism: 1, 1
- Biosynthesis of siderophore group nonribosomal peptides: 1, 1
- Lipoate metabolism: 1, 2
- Others: 1, 1